Streptomycin biosynthesis in Prevotella sp. CAG:1092
Subsystem of 1262919.0 (lanl/friendlyNets), a genome-scale metabolic model of Prevotella sp. CAG:1092. It holds 5 reactions and 6 genes.
The model file names no subsystems; reactions are grouped by the subsystem or pathway that their identifiers have in BiGG, VMH, KEGG or MetaCyc, so a group may be only a fragment of its pathway.

1. dTTP:alpha-D-glucose-1-phosphate thymidylyltransferase, EC 2.7.7.24
   Glucose-1-phosphate + TTP -> PPi + dTDPglucose  (cytosol)
   Genes: CCZ11620.1

2. dTDPglucose 4,6-hydro-lyase, EC 4.2.1.46
   dTDPglucose -> H2O + dTDP-4-oxo-6-deoxy-D-glucose  (cytosol)
   Genes: CCZ13366.1

3. dTDP-4-dehydro-6-deoxy-D-glucose 3,5-epimerase, EC 5.1.3.13
   dTDP-4-oxo-6-deoxy-D-glucose <-> dTDP-4-oxo-L-rhamnose  (cytosol)
   Genes: CCZ12844.1 or CCZ12763.1

4. dTDP-6-deoxy-L-mannose:NADP+ 4-oxidoreductase, EC 1.1.1.133
   dTDP-rhamnose + NADP <-> NADPH + H+ + dTDP-4-oxo-L-rhamnose  (cytosol)
   Genes: CCZ11611.1

5. 1D-myo-inositol-3-phosphate lyase (isomerizing), EC 5.5.1.4
   D-glucose-6-phosphate <-> Inositol 3-phosphate  (cytosol)
   Genes: CCZ12676.1